Transport, Outer Membrane Porin in Wolbachia endosymbiont of Cimex lectularius wCle
Subsystem of EMBL GEMs Wolbachia endosymbiont of Cimex lectularius wCle, a genome-scale metabolic model of Wolbachia endosymbiont of Cimex lectularius wCle. It holds 18 reactions and 1 gene.
The model file names no subsystems; reactions are grouped by the subsystem or pathway that their identifiers have in BiGG, VMH, KEGG or MetaCyc, so a group may be only a fragment of its pathway.

1. LalaDgluMdapDala (pentapeptide) transport via diffusion (extracellular to periplasm) (4PEPTtex)
   L-alanine-D-glutamate-meso-2,6-diaminoheptanedioate-D-alanine [extracellular space] <-> L-alanine-D-glutamate-meso-2,6-diaminoheptanedioate-D-alanine [periplasm]

2. GlcNAc-anhMurNAc transport via diffusion (extracellular to periplasm) (ANHGMtex)
   N-Acetyl-D-glucosamine(anhydrous)N-Acetylmuramic acid [extracellular space] <-> N-Acetyl-D-glucosamine(anhydrous)N-Acetylmuramic acid [periplasm]

3. Cobalt (Co+2) transport via diffusion (extracellular to periplasm) (COBALT2tex)
   Co2+ [extracellular space] <-> Co2+ [periplasm]

4. Iron (III) transport via diffusion (extracellular to periplasm) (FE3tex)
   Fe3+ [extracellular space] <-> Fe3+ [periplasm]

5. Glycero-3-phosphoethanolamine transport via diffusion (extracellular to periplasm) (G3PEtex)
   Sn-Glycero-3-phosphoethanolamine [extracellular space] <-> Sn-Glycero-3-phosphoethanolamine [periplasm]

6. Glycerophoglycerol transport via diffusion (extracellular to periplasm) (G3PGtex)
   Glycerophosphoglycerol [extracellular space] <-> Glycerophosphoglycerol [periplasm]

7. Beta D-galactose transport via diffusion (extracellular to periplasm) (GALBDtex)
   Beta D-Galactose [extracellular space] <-> Beta D-Galactose [periplasm]

8. D-galactose transport via diffusion (extracellular to periplasm) (GALtex)
   D-Galactose [extracellular space] <-> D-Galactose [periplasm]

9. D-glucarate transport via diffusion (extracellular to periplasm) (GLCRtex)
   D-Glucarate [extracellular space] <-> D-Glucarate [periplasm]

10. Glycine betaine transport via diffusion (extracellular to periplasm) (GLYBtex)
   Glycine betaine [extracellular space] <-> Glycine betaine [periplasm]

11. H2O transport via diffusion (extracellular to periplasm) (H2Otex)
   H2O [extracellular space] <-> H2O [periplasm]
   Genes: WP_041046760.1 (can also be spontaneous)

12. L-histidine transport via diffusion (extracellular to periplasm) (HIStex)
   L-Histidine [extracellular space] <-> L-Histidine [periplasm]

13. Methanol transport via diffusion (extracellular to periplasm) (MEOHtex)
   Methanol [extracellular space] <-> Methanol [periplasm]

14. Manganese (Mn+2) transport via diffusion (extracellular to periplasm) (MNtex)
   Mn2+ [extracellular space] <-> Mn2+ [periplasm]

15. Ammonia transport via diffusion (extracellular to periplasm) (NH4tex)
   Ammonium [extracellular space] <-> Ammonium [periplasm]
   Genes: none (spontaneous)

16. Octanoate transport via diffusion (extracellular to periplasm) (OCTAtex)
   Octanoate (n-C8:0) [extracellular space] <-> Octanoate (n-C8:0) [periplasm]

17. L-proline transport via diffusion (extracellular to periplasm) (PROtex)
   L-Proline [extracellular space] <-> L-Proline [periplasm]

18. Putrescine transport via diffusion (extracellular to periplasm) (PTRCtex)
   Putrescine [extracellular space] <-> Putrescine [periplasm]